One subsystem of CL_bin_8_pep (JianfengLiu1/Biohydrogen_GEMs_iMeta), a genome-scale metabolic model of an organism or community that the file does not name: 9 reactions and 10 genes.
The model file names no subsystems; reactions are grouped by the subsystem or pathway that their identifiers have in BiGG, VMH, KEGG or MetaCyc, so a group may be only a fragment of its pathway.

1. 3-sulfino-alanine transaminase (irreversible), EC 2.6.1.1
   3-Sulfino-L-alanine + 2-Oxoglutarate + H+ <-> 3-Sulfinopyruvate + L-Glutamate  (cytosol)
   Genes: CL_bin_8_GM000052
   MetaNetX MNXR94980

2. Alanyl aminopeptidase (cys-gly), EC 3.4.11.1, 3.4.11.2, 3.4.11.23, 3.4.13.-, 3.4.13.18
   Cys Gly + H2O -> L-Cysteine + Glycine  (cytosol)
   Genes: CL_bin_8_GM001019 or CL_bin_8_GM001077 or (CL_bin_8_GM000519 and CL_bin_8_GM001077)
   Rhea 28783, 28784; KEGG R00899; MetaNetX MNXR95828

3. Cysteine Desulfhydrase, EC 4.4.1.1, 4.4.1.28, 4.4.1.8
   L-Cysteine + H2O -> Hydrogen sulfide + Ammonium + Pyruvate  (cytosol)
   Genes: CL_bin_8_GM000258 or CL_bin_8_GM000515 or CL_bin_8_GM000836
   Rhea 24931, 24932; KEGG R00782; MetaNetX MNXR96994

4. Cysteine synthase, EC 2.5.1.47, 2.5.1.65
   O-Acetyl-L-serine + Hydrogen sulfide -> Acetate + L-Cysteine + H+  (cytosol)
   Genes: CL_bin_8_GM000662
   Rhea 14829, 14830; KEGG R00897; MetaNetX MNXR97007

5. Cysteine transaminase, EC 2.6.1.1, 2.6.1.3
   2-Oxoglutarate + L-Cysteine -> L-Glutamate + Mercaptopyruvate  (cytosol)
   Genes: CL_bin_8_GM000052 or CL_bin_8_GM000394
   Rhea 17441, 17442; KEGG R00895, R00896; MetaNetX MNXR96990

6. Cysteine synthase, EC 2.5.1.47, 2.5.1.65
   O-Acetyl-L-serine + Hydrogen sulfide -> Acetate + L-Cysteine + H+  (cytosol)
   Genes: CL_bin_8_GM000662
   Rhea 14829, 14830; KEGG R00897; MetaNetX MNXR97007

7. ASPA2
   3-Sulfino-L-alanine + 2-Oxoglutarate + H+ -> 3-Sulfinopyruvate + L-Glutamate  (cytosol)
   Genes: CL_bin_8_GM000394

8. Serine O-acetyltransferase, EC 2.3.1.30
   Acetyl-CoA + L-Serine <-> O-Acetyl-L-serine + Coenzyme A  (cytosol)
   Genes: CL_bin_8_GM000661
   Rhea 24560, 24561; KEGG R00586; MetaNetX MNXR104275

9. Cysteine synthase  Thiosulfate, EC 2.5.1.47, 2.5.1.49, 4.2.99.8
   O-Acetyl-L-serine + Reduced thioredoxin + Thiosulfate -> Acetate + L-Cysteine + H+ + Sulfite + Oxidized thioredoxin  (cytosol)
   Genes: CL_bin_8_GM000662
   KEGG R04859; MetaNetX MNXR95636

Genes: CL_bin_8_GM000052, CL_bin_8_GM000662, CL_bin_8_GM001019, CL_bin_8_GM001077, CL_bin_8_GM000519, CL_bin_8_GM000394, CL_bin_8_GM000258, CL_bin_8_GM000515, CL_bin_8_GM000836, CL_bin_8_GM000661

Subsystem: Cysteine Metabolism